Atrazine degradation in Escherichia coli UMNK88
Subsystem of Path2Models BMID000000142722, a genome-scale metabolic model of Escherichia coli UMNK88. It holds 1 reaction and 3 genes.
The model assigns no subsystems; reactions are grouped by the KEGG pathway of their KEGG reaction, so a group may be only a fragment of its pathway. Arrows are two-way because the pipeline did not curate directions.

- 2 H(+) + urea + H2O ⇌ CO(2) + 2 NH4(+) in the intracellular. Urea amidohydrolase (EC 3.5.1.5), encoded by UMNK88_1199 or UMNK88_1200 or UMNK88_1201.